418136.12 (emmamglass/PATHGENN): Sphingolipid metabolism
Organism: Francisella tularensis subsp. tularensis WY96-3418
4 reactions and 3 genes.
The model file names no subsystems; reactions are grouped by the subsystem or pathway that their identifiers have in BiGG, VMH, KEGG or MetaCyc, so a group may be only a fragment of its pathway.
The model names genes by KEGG entries, such as ftl:FTL_1728. These are probably homologs, not this organism's own genes.

1. 3-sn-phosphatidate phosphohydrolase (rxn04377_c), EC 3.1.3.-, 3.1.3.4
   Sphingosine 1-phosphate + H2O -> Sphingoid + Phosphate  (cytosol)
   Genes: ftl:FTL_1728

2. Sphingoid Base-Phosphate Phosphatase (Sphinganine 1-Phosphatase), Endoplasmic Reticulum (rxn30432_c), EC 3.1.3.-, 3.1.3.4
   Sphinganine 1-phosphate + H2O -> Sphinganine + Phosphate  (cytosol)
   Genes: ftl:FTL_1728

3. 3-sn-phosphatidate phosphohydrolase (rxn04378_c), EC 3.1.3.-, 3.1.3.4
   Ceramide phosphate + H2O <-> Ceramide + Phosphate  (cytosol)
   Genes: ftl:FTL_1728

4. Sulfatide sulfohydrolase (rxn06798_c), EC 3.1.6.1, 3.1.6.8
   Sulfatide + H2O <-> Cerebroside + Sulfate + H+  (cytosol)
   Genes: vir:X953_15095 or gms:SOIL9_64410

Genes: ftl:FTL_1728, vir:X953_15095, gms:SOIL9_64410